2-Acyl-sn-glycero-3-phosphoglycerol (n-C12:0) metabolism (SMP0685989)

Organism: Mitsuokella multacida
Category: Metabolite Pathway / Metabolic
Propagated by homology from SMP0653530

Description
The metabolism of 1-Acyl-sn-glycero-3-phosphoethanolamine compounds represents a tightly coordinated sequence of biosynthetic and degradative processes that connect lipid metabolism with central carbon pathways such as glycolysis. The pathway typically begins with the formation of glycerol 3-phosphate, generated through the NADPH-dependent reduction of dihydroxyacetone phosphate (DHAP) by glycerol-3-phosphate dehydrogenase, linking the lipid pathway to glycolytic intermediates. This glycerol 3-phosphate then serves as a foundational scaffold for phospholipid biosynthesis. In the first acylation step, glycerol-3-phosphate acyltransferase transfers an acyl group from a corresponding acyl-CoA (such as lauroyl-, myristoyl-, or palmitoyl-CoA) to the sn-1 position, producing a lysophosphatidic acid (LysoPA) species. A second acyl chain, typically unsaturated, is added at the sn-2 position by 1-acylglycerol-3-phosphate O-acyltransferase, forming a fully acylated phosphatidic acid (PA). This PA is then activated by CDP-diglyceride synthetase using cytidine triphosphate (CTP) to yield CDP-diacylglycerol (CDP-DG), a key intermediate in the biosynthesis of phospholipids. Through the action of phosphatidylserine synthase, L-serine is incorporated to form phosphatidylserine (PS), which is subsequently decarboxylated by phosphatidylserine decarboxylase to produce phosphatidylethanolamine (PE). This PE can then undergo N-acylation of its ethanolamine headgroup, catalyzed by phospholipase A1, which transfers an additional acyl group (often saturated) from an acyl-CoA to form 1-Acyl-sn-glycero-3-phosphoethanolamine (N-acyl-PE). At this point, the N-acyl-PE molecule may function as a membrane-associated signaling or structural lipid. However, it can also be routed back into central metabolism. Glycerophosphoryl diester phosphodiesterase hydrolyzes the compound to yield 1-acyl-sn-glycerol 3-phosphate, ethanolamine, and a proton. The liberated ethanolamine is further catabolized by ethanolamine ammonia-lyase, which converts it into acetaldehyde and ammonia. Acetaldehyde is then oxidized by acetaldehyde dehydrogenase in the presence of NAD⁺ and Coenzyme A to form acetyl-CoA, a core metabolic intermediate that feeds directly into the TCA cycle or glycolysis via the acetyl-CoA.